Pathway: Citrate cycle (TCA cycle) - Escherichia coli O18:K1:H7 IHE3034 (ExPEC)
KEGG pathway eih00020
Organism: Escherichia coli O18:K1:H7 IHE3034 (ExPEC) (Prokaryotes > Bacteria > Enterobacteria > Escherichia)
Derived from the reference map by orthology, which does not show that the pathway is active here.
Class: Metabolism > Carbohydrate metabolism

[Citrate cycle (TCA cycle, Krebs cycle) (module M00009, complete in this genome)]
1) Acetyl-CoA + Oxaloacetate <=> Citrate. Citrate + CoA <=> Acetyl-CoA + H2O + Oxaloacetate (R00351, EC 2.3.3.1). Catalysed by citrate synthase: gltA (ECOK1_0720).
2) Citrate <=> Isocitrate. Citrate <=> cis-Aconitate + H2O (R01325, EC 4.2.1.3). Catalysed by aconitate hydratase: ECOK1_0773, acnA (ECOK1_1491); aconitate hydratase 2 / 2-methylisocitrate dehydratase: acnB (ECOK1_0120). Then: Isocitrate <=> cis-Aconitate + H2O (R01900, EC 4.2.1.3). Catalysed by aconitate hydratase: ECOK1_0773, acnA; aconitate hydratase 2 / 2-methylisocitrate dehydratase: acnB. Alternatively: Citrate <=> Isocitrate (R01324, EC 4.2.1.3). Catalysed by aconitate hydratase: ECOK1_0773, acnA; aconitate hydratase 2 / 2-methylisocitrate dehydratase: acnB.
3) Isocitrate => 2-Oxoglutarate. Isocitrate + NADP+ <=> Oxalosuccinate + NADPH + H+ (R01899, EC 1.1.1.42). Catalysed by isocitrate dehydrogenase: icd (ECOK1_1245). Then: Oxalosuccinate <=> 2-Oxoglutarate + CO2 (R00268, EC 1.1.1.42). Catalysed by isocitrate dehydrogenase: icd. Alternatively: Isocitrate + NADP+ <=> 2-Oxoglutarate + CO2 + NADPH + H+ (R00267, EC 1.1.1.42). Catalysed by isocitrate dehydrogenase: icd.
4) 2-Oxoglutarate + Enzyme N6-(lipoyl)lysine => [Dihydrolipoyllysine-residue succinyltransferase] S-succinyldihydrolipoyllysine. 2-Oxoglutarate + Thiamin diphosphate <=> 3-Carboxy-1-hydroxypropyl-ThPP + CO2 (R00621, EC 1.2.4.2). Catalysed by 2-oxoglutarate dehydrogenase E1 component: sucA (ECOK1_0725), sucA (ECOK1_4547). Then: 3-Carboxy-1-hydroxypropyl-ThPP + Enzyme N6-(lipoyl)lysine <=> [Dihydrolipoyllysine-residue succinyltransferase] S-succinyldihydrolipoyllysine + Thiamin diphosphate (R03316, EC 1.2.4.2). Catalysed by 2-oxoglutarate dehydrogenase E1 component: sucA. Alternatively: 2-Oxoglutarate + Enzyme N6-(lipoyl)lysine <=> [Dihydrolipoyllysine-residue succinyltransferase] S-succinyldihydrolipoyllysine + CO2 (R01700, EC 1.2.4.2). Catalysed by 2-oxoglutarate dehydrogenase E1 component: sucA.
5) [Dihydrolipoyllysine-residue succinyltransferase] S-succinyldihydrolipoyllysine <=> Succinyl-CoA + Enzyme N6-(dihydrolipoyl)lysine. Succinyl-CoA + Enzyme N6-(dihydrolipoyl)lysine <=> CoA + [Dihydrolipoyllysine-residue succinyltransferase] S-succinyldihydrolipoyllysine (R02570, EC 2.3.1.61). Catalysed by 2-oxoglutarate dehydrogenase E2 component (dihydrolipoamide succinyltransferase): sucB (ECOK1_0726), sucB (ECOK1_4548).
6) Enzyme N6-(dihydrolipoyl)lysine <=> Enzyme N6-(lipoyl)lysine. Enzyme N6-(dihydrolipoyl)lysine + NAD+ <=> Enzyme N6-(lipoyl)lysine + NADH + H+ (R07618, EC 1.8.1.4). Catalysed by dihydrolipoyl dehydrogenase: lpdA (ECOK1_0118), lpdA (ECOK1_4549).
7) Succinyl-CoA <=> Succinate. ATP + Succinate + CoA <=> ADP + Orthophosphate + Succinyl-CoA (R00405, EC 6.2.1.5). Catalysed by succinyl-CoA synthetase alpha subunit: sucD (ECOK1_0728), sucD (ECOK1_4551); succinyl-CoA synthetase beta subunit: sucC (ECOK1_0727), ECOK1_4550.
8) Succinate <=> Fumarate. Quinone + Succinate <=> Hydroquinone + Fumarate (R02164, EC 1.3.5.1). Catalysed by succinate dehydrogenase flavoprotein subunit: sdhA (ECOK1_0723); succinate dehydrogenase iron-sulfur subunit: sdhB (ECOK1_0724); succinate dehydrogenase cytochrome b subunit: sdhC (ECOK1_0721); succinate dehydrogenase membrane anchor subunit: sdhD (ECOK1_0722); succinate dehydrogenase flavoprotein subunit: frdA (ECOK1_4668); succinate dehydrogenase iron-sulfur subunit: frdB (ECOK1_4667); succinate dehydrogenase subunit C: frdC (ECOK1_4666); succinate dehydrogenase subunit D: frdD (ECOK1_4665).
9) Fumarate <=> (S)-Malate. (S)-Malate <=> Fumarate + H2O (R01082, EC 4.2.1.2). Catalysed by fumarate hydratase D: ECOK1_1795; fumarate hydratase, class I: fumB (ECOK1_4633), fumA (ECOK1_1730); fumarate hydratase, class II: fumC (ECOK1_1728); fumarate hydratase E: mtlR (ECOK1_3317).
10) (S)-Malate => Oxaloacetate. (S)-Malate + NAD+ <=> Oxaloacetate + NADH + H+ (R00342, EC 1.1.1.37). Catalysed by malate dehydrogenase: mdh (ECOK1_3649). Alternatively: (S)-Malate + Quinone <=> Oxaloacetate + Hydroquinone (R00361, EC 1.1.5.4). Catalysed by malate dehydrogenase (quinone): mqo (ECOK1_2445).

[Pyruvate oxidation, pyruvate => acetyl-CoA (module M00307, complete in this genome)]
1) Pyruvate + Thiamin diphosphate => 2-(alpha-Hydroxyethyl)thiamine diphosphate. Pyruvate + Thiamin diphosphate <=> 2-(alpha-Hydroxyethyl)thiamine diphosphate + CO2 (R00014, EC 1.2.4.1). Catalysed by pyruvate dehydrogenase E1 component: aceE (ECOK1_0116).
2) 2-(alpha-Hydroxyethyl)thiamine diphosphate + Enzyme N6-(lipoyl)lysine <=> [Dihydrolipoyllysine-residue acetyltransferase] S-acetyldihydrolipoyllysine + Thiamin diphosphate (R03270, EC 1.2.4.1). Catalysed by pyruvate dehydrogenase E1 component: aceE.
3) [Dihydrolipoyllysine-residue acetyltransferase] S-acetyldihydrolipoyllysine <=> Acetyl-CoA + Enzyme N6-(dihydrolipoyl)lysine. Acetyl-CoA + Enzyme N6-(dihydrolipoyl)lysine <=> CoA + [Dihydrolipoyllysine-residue acetyltransferase] S-acetyldihydrolipoyllysine (R02569, EC 2.3.1.12). Catalysed by pyruvate dehydrogenase E2 component (dihydrolipoyllysine-residue acetyltransferase): aceF (ECOK1_0117).
  Alternative to steps 1-3: Pyruvate => Acetyl-CoA. Pyruvate + CoA + NAD+ <=> Acetyl-CoA + CO2 + NADH + H+ (R00209, EC 1.2.1.104). Catalysed by pyruvate dehydrogenase E1 component: aceE; dihydrolipoyl dehydrogenase: lpdA; pyruvate dehydrogenase E2 component (dihydrolipoyllysine-residue acetyltransferase): aceF. Alternatively: 2 Reduced ferredoxin + Acetyl-CoA + CO2 + 2 H+ <=> 2 Oxidized ferredoxin + Pyruvate + CoA (R01196, EC 1.2.7.1). Catalysed by pyruvate-ferredoxin/flavodoxin oxidoreductase: ydbK (ECOK1_1563). Alternatively: Pyruvate + CoA + Oxidized flavodoxin <=> Acetyl-CoA + CO2 + Reduced flavodoxin (R10866, EC 1.2.8.1). Catalysed by pyruvate-ferredoxin/flavodoxin oxidoreductase: ydbK.
4) Enzyme N6-(dihydrolipoyl)lysine <=> Enzyme N6-(lipoyl)lysine. Reaction R07618 (lpdA), as in step 6 of module M00009.

[Further reactions]
  Oxaloacetate => Phosphoenolpyruvate. ATP + Oxaloacetate <=> ADP + Phosphoenolpyruvate + CO2 (R00341, EC 4.1.1.49). Catalysed by phosphoenolpyruvate carboxykinase (ATP): pckA (ECOK1_3817).

[Modules complete in this genome]
  Citrate cycle, first carbon oxidation, oxaloacetate => 2-oxoglutarate (M00010)
  Citrate cycle, second carbon oxidation, 2-oxoglutarate => oxaloacetate (M00011)
  Gluconeogenesis, oxaloacetate => fructose-6P (M00003)
  Citrate cycle (TCA cycle, Krebs cycle) (M00009)
  Pyruvate oxidation, pyruvate => acetyl-CoA (M00307)
  Methylcitrate cycle (M00982)
